One subsystem of KBase model GCF_000347595.1, a genome-scale metabolic model of Bibersteinia trehalosi USDA-ARS-USMARC-192: 13 reactions and 12 genes.
The model file names no subsystems; reactions are grouped by the subsystem or pathway that their identifiers have in BiGG, VMH, KEGG or MetaCyc, so a group may be only a fragment of its pathway.

- Acetyl-CoA + L-Serine => CoA + O-Acetyl-L-serine in the cytosol. acetyl-CoA:L-serine O-acetyltransferase (EC 2.3.1.30), encoded by WQG_RS02595.
- H2S + O-Acetyl-L-serine => Acetate + L-Cysteine in the cytosol. O3-acetyl-L-serine:hydrogen-sulfide 2-amino-2-carboxyethyltransferase (EC 2.5.1.47, 2.5.1.65), encoded by WQG_RS02120.
- L-Cysteine + O-Acetyl-L-homoserine <=> Acetate + H+ + Cystathionine in the cytosol. O-Acetyl-L-homoserine succinate-lyase (adding cysteine) (EC 2.5.1.48), encoded by WQG_RS06320.
- H2O + L-Cysteine => NH3 + Pyruvate + H+ + H2S in the cytosol. L-Cysteine hydrogen-sulfide-lyase (deaminating; pyruvate-forming) (EC 4.1.99.1, 4.4.1.1, 4.4.1.28), encoded by WQG_RS06935.
- H2O + 5-Methylthioadenosine <=> Adenine + 5-Methylthio-D-ribose in the cytosol. Methylthioadenosine methylthioribohydrolase (EC 3.2.2.16, 3.2.2.9), encoded by WQG_RS10980.
- H2O + S-Adenosyl-homocysteine <=> Adenine + S-Ribosylhomocysteine in the cytosol. S-Adenosyl-L-homocysteine homocysteinylribohydrolase (EC 3.2.2.9), encoded by WQG_RS10980.
- Homocysteine + 5-Methyltetrahydropteroyltri-L-glutamate <=> L-Methionine + Tetrahydropteroyltri-L-glutamate in the cytosol. 5-Methyltetrahydropteroyltri-L-glutamate:L-homocysteine S-methyltransferase (EC 2.1.1.14), encoded by WQG_RS02840 and WQG_RS05830.
- S-Adenosyl-L-methionine + Homocysteine <=> S-Adenosyl-homocysteine + L-Methionine + H+ in the cytosol. S-Adenosyl-L-methionine:L-homocysteine S-methyltransferase (EC 2.1.1.10), encoded by WQG_RS06995.
- H2O + ATP + L-Methionine => Phosphate + PPi + S-Adenosyl-L-methionine + H+ in the cytosol. ATP:L-methionine S-adenosyltransferase (EC 2.5.1.6), encoded by WQG_RS06990.
- H2O + L-Methionine + trdox <=> L-Methionine S-oxide + trdrd in the cytosol. L-methionine:oxidized-thioredoxin S-oxidoreductase (EC 1.8.4.13, 1.8.4.14), encoded by WQG_RS08080.
- Homocysteine + 5-Methyltetrahydrofolate <=> L-Methionine + Tetrahydrofolate in the cytosol. 5-Methyltetrahydrofolate:L-homocysteine S-methyltransferase (EC 2.1.1.13), encoded by WQG_RS08165.
- H2O + O-Succinyl-L-homoserine => NH3 + Succinate + H+ + 2-Oxobutyrate in the cytosol. O-Succinyl-L-homoserine succinate-lyase (deaminating; 2-oxobutanoate-forming) (EC 2.5.1.48, 4.3.1.-), encoded by WQG_RS06320.
- Acetyl-CoA + L-Homoserine => CoA + O-Acetyl-L-homoserine in the cytosol. Acetyl-CoA:L-homoserine O-acetyltransferase (EC 2.3.1.31), encoded by WQG_RS04650.

Genes: WQG_RS02595, WQG_RS10980, WQG_RS06995, WQG_RS02120, WQG_RS02840, WQG_RS05830, WQG_RS06935, WQG_RS06990, WQG_RS06320, WQG_RS08080, WQG_RS04650, WQG_RS08165

Subsystem: Cysteine and methionine metabolism